Fatty acid metabolism - Nocardiopsis sp. M1B1
KEGG pathway nocm01212
Organism: Nocardiopsis sp. M1B1
Genes are placed on KEGG's reference pathway by orthology. The organism may not use every step.
Only part of this genome's gene assignments is listed here.
Class: Pathway map

[Reactions]
  Acetyl-[acyl-carrier protein] + Malonyl-[acyl-carrier protein] => Acetoacetyl-[acp]. Acetyl-[acyl-carrier protein] + Malonyl-[acyl-carrier protein] <=> Acetoacetyl-[acp] + CO2 + Acyl-carrier protein (R04355, EC 2.3.1.179). Catalysed by 3-oxoacyl-[acyl-carrier-protein] synthase II: fabF (ACSTA4_19830).
  Butyryl-[acp] + Malonyl-[acyl-carrier protein] => 3-Oxohexanoyl-[acp]. Butyryl-[acp] + Malonyl-[acyl-carrier protein] <=> 3-Oxohexanoyl-[acp] + CO2 + Acyl-carrier protein (R04952, EC 2.3.1.179). Catalysed by 3-oxoacyl-[acyl-carrier-protein] synthase II: fabF.
  Hexanoyl-[acp] + Malonyl-[acyl-carrier protein] => 3-Oxooctanoyl-[acp]. Hexanoyl-[acp] + Malonyl-[acyl-carrier protein] <=> 3-Oxooctanoyl-[acp] + CO2 + Acyl-carrier protein (R04957, EC 2.3.1.179). Catalysed by 3-oxoacyl-[acyl-carrier-protein] synthase II: fabF.
  Octanoyl-[acp] + Malonyl-[acyl-carrier protein] => 3-Oxodecanoyl-[acp]. Octanoyl-[acp] + Malonyl-[acyl-carrier protein] <=> 3-Oxodecanoyl-[acp] + CO2 + Acyl-carrier protein (R04960, EC 2.3.1.179). Catalysed by 3-oxoacyl-[acyl-carrier-protein] synthase II: fabF.
  Decanoyl-[acp] + Malonyl-[acyl-carrier protein] => 3-Oxododecanoyl-[acp]. Decanoyl-[acp] + Malonyl-[acyl-carrier protein] <=> 3-Oxododecanoyl-[acp] + CO2 + Acyl-carrier protein (R04963, EC 2.3.1.179). Catalysed by 3-oxoacyl-[acyl-carrier-protein] synthase II: fabF.
  Dodecanoyl-[acyl-carrier protein] + Malonyl-[acyl-carrier protein] => 3-Oxotetradecanoyl-[acp]. Dodecanoyl-[acyl-carrier protein] + Malonyl-[acyl-carrier protein] <=> 3-Oxotetradecanoyl-[acp] + CO2 + Acyl-carrier protein (R04726, EC 2.3.1.179). Catalysed by 3-oxoacyl-[acyl-carrier-protein] synthase II: fabF.
  Tetradecanoyl-[acp] + Malonyl-[acyl-carrier protein] => 3-Oxohexadecanoyl-[acp]. Tetradecanoyl-[acp] + Malonyl-[acyl-carrier protein] <=> 3-Oxohexadecanoyl-[acp] + CO2 + Acyl-carrier protein (R04968, EC 2.3.1.179). Catalysed by 3-oxoacyl-[acyl-carrier-protein] synthase II: fabF.
  Hexadecanoyl-[acp] => 3-Oxostearoyl-[acp]. Hexadecanoyl-[acp] + Malonyl-[acyl-carrier protein] <=> 3-Oxostearoyl-[acp] + Acyl-carrier protein + CO2 (R07762, EC 2.3.1.179). Catalysed by 3-oxoacyl-[acyl-carrier-protein] synthase II: fabF.
